Aminosugar metabolism in Listeria monocytogenes Finland 1988
Subsystem of AGORA 1.03 Listeria monocytogenes Finland 1988, a genome-scale metabolic model of Listeria monocytogenes Finland 1988. It holds 11 reactions and 19 genes.

- N-Acetyl-D-glucosamine 1-phosphate + H+ + UTP => Diphosphate + UDP-N-acetyl-alpha-D-glucosamine(2-) in the cytosol. UDP-N-Acetylglucosamine Diphosphorylase (EC 2.7.7.23), encoded by 393127.9.peg.209.
- UDP-N-acetyl-alpha-D-glucosamine(2-) <=> UDP-N-acetyl-D-mannosamine in the cytosol. UDP-N-acetylglucosamine 2-epimerase (EC 5.1.3.14), encoded by 393127.9.peg.2505.
- UDP-N-acetyl-D-mannosamine + Undecaprenyl diphospho N-acetyl-glucosamine <=> N-Acetyl-beta-D-mannosaminyl-1,4-N-acetyl-D- glucosaminyldiphosphoundecaprenol + H+ + UDP in the cytosol. beta-1,4-N-acetylmannosaminyltransferase, encoded by 393127.9.peg.2486.
- H2O + UDP-N-acetyl-alpha-D-glucosamine(2-) <=> N-acetyl-D-mannosamine + H+ + UDP in the cytosol. UDP-N-acetyl-D-glucosamine 2-epimerase (Hydrolysis) (EC 3.2.1.183, 5.1.3.14, 5.1.3.7), encoded by 393127.9.peg.2505.
- N-acetyl-D-mannosamine + ATP => N-acetyl-D-mannosamine 6-phosphate(2-) + ADP + H+ in the cytosol. N-Acetyl-D-Mannosamine Kinase (EC 2.7.1.60), encoded by 393127.9.peg.2767 or 393127.9.peg.2738.
- N-acetyl-D-mannosamine 6-phosphate(2-) <=> N-acetyl-D-glucosamine 6-phosphate(2-) in the cytosol. N-acetylmannosamine 6-phosphate epimerase (EC 5.1.3.9), encoded by 393127.9.peg.2772.
- N-acetyl-D-glucosamine 6-phosphate(2-) + H2O => acetate + D-Glucosamine 6-phosphate in the cytosol. N-Acetylglucosamine-6-Phosphate Deacetylase (EC 3.5.1.25), encoded by 393127.9.peg.966 or 393127.9.peg.2131.
- D-Glucosamine 6-phosphate + H2O => D-Fructose 6-phosphate + Ammonium in the cytosol. Glucosamine-6-Phosphate Deaminase (EC 3.5.99.6), encoded by 393127.9.peg.2323 or 393127.9.peg.2691 or 393127.9.peg.967 or 393127.9.peg.887.
- D-Fructose 6-phosphate + L-glutamine => D-Glucosamine 6-phosphate + L-glutamate(1-) in the cytosol. Glutamine-Fructose-6-Phosphate Transaminase (EC 2.6.1.16), encoded by 393127.9.peg.43 or 393127.9.peg.732 or 393127.9.peg.2019 or 393127.9.peg.2018.
- UDP-N-acetyl-alpha-D-glucosamine(2-) <=> UDP-N-acetyl-D-galactosamine(2-) in the cytosol. UDP-N-Acetylglucosamine 4-Epimerase (EC 5.1.3.2, 5.1.3.7), encoded by 393127.9.peg.2440.
- Phosphoenolpyruvate + UDP-N-acetyl-alpha-D-glucosamine(2-) <=> phosphate + UDP-N-acetyl-3-O-(1-carboxyvinyl)-D-glucosamine in the cytosol. UDP-N-acetylglucosamine 1-carboxyvinyltransferase (EC 2.5.1.7), encoded by 393127.9.peg.2521 or 393127.9.peg.2493.

Genes: 393127.9.peg.966, 393127.9.peg.2131, 393127.9.peg.2772, 393127.9.peg.2767, 393127.9.peg.2738, 393127.9.peg.2323, 393127.9.peg.2691, 393127.9.peg.967, 393127.9.peg.887, 393127.9.peg.43, 393127.9.peg.732, 393127.9.peg.2019, 393127.9.peg.2018, 393127.9.peg.2486, 393127.9.peg.2505, 393127.9.peg.2440, 393127.9.peg.2521, 393127.9.peg.2493, 393127.9.peg.209